A KEGG organism pathway
Organism: Ralstonia solanacearum CFBP2957 (Prokaryotes > Bacteria > Betaproteobacteria > Ralstonia)
The steps and any description are KEGG's general ones. This genome's genes are matched to them by orthology.

Reaction sequence 1:
(1) L-Glutamate => L-Glutamyl-tRNA(Glu). tRNA(Glu) + L-Glutamate + ATP <=> L-Glutamyl-tRNA(Glu) + Diphosphate + AMP (R05578, EC 6.1.1.17). Catalysed by glutamyl-tRNA synthetase: gltX (RCFBP_20254).
(2) L-Glutamyl-tRNA(Glu) => (S)-4-Amino-5-oxopentanoate. L-Glutamyl-tRNA(Glu) + NADPH + H+ <=> (S)-4-Amino-5-oxopentanoate + tRNA(Glu) + NADP+ (R04109, EC 1.2.1.70). Catalysed by glutamyl-tRNA reductase: hemA (RCFBP_10556).
(3) (S)-4-Amino-5-oxopentanoate => 5-Aminolevulinate. 5-Aminolevulinate <=> (S)-4-Amino-5-oxopentanoate (R02272, EC 5.4.3.8). Catalysed by glutamate-1-semialdehyde 2,1-aminomutase: hemL (RCFBP_20750).
(4) 5-Aminolevulinate => Porphobilinogen. 2 5-Aminolevulinate <=> Porphobilinogen + 2 H2O (R00036, EC 4.2.1.24). Catalysed by porphobilinogen synthase: hemB (RCFBP_10461).
(5) Porphobilinogen => Hydroxymethylbilane. 4 Porphobilinogen + H2O <=> Hydroxymethylbilane + 4 Ammonia (R00084, EC 2.5.1.61). Catalysed by hydroxymethylbilane synthase: hemC (RCFBP_11074).
(6) Hydroxymethylbilane => Uroporphyrinogen III. Hydroxymethylbilane <=> Uroporphyrinogen III + H2O (R03165, EC 4.2.1.75). Catalysed by uroporphyrinogen III methyltransferase / synthase: RCFBP_11075.
(7) Uroporphyrinogen III => Coproporphyrinogen III. Uroporphyrinogen III <=> Coproporphyrinogen III + 4 CO2 (R03197, EC 4.1.1.37). Catalysed by uroporphyrinogen decarboxylase: hemE (RCFBP_10165).
(8) Coproporphyrinogen III => Protoporphyrinogen IX. Coproporphyrinogen III + Oxygen <=> Protoporphyrinogen IX + 2 CO2 + 2 H2O (R03220, EC 1.3.3.3). Catalysed by coproporphyrinogen III oxidase: hemF (RCFBP_11204). Alternatively: Coproporphyrinogen III + 2 S-Adenosyl-L-methionine <=> Protoporphyrinogen IX + 2 CO2 + 2 L-Methionine + 2 5'-Deoxyadenosine (R06895, EC 1.3.98.3). Catalysed by oxygen-independent coproporphyrinogen III oxidase: hemN (RCFBP_10193).
(9) Protoporphyrinogen IX => Protoporphyrin. Protoporphyrinogen IX + 3 Acceptor <=> Protoporphyrin + 3 Reduced acceptor (R12605, EC 1.3.99.-). Catalysed by protoporphyrinogen IX oxidase: RCFBP_10710.
(10) Protoporphyrin => Heme. Protoporphyrin + Fe2+ <=> Heme + 2 H+ (R00310, EC 4.98.1.1). Catalysed by protoporphyrin/coproporphyrin ferrochelatase: hemH (RCFBP_10804).

Reaction sequence 2:
(1) Cob(II)yrinate a,c diamide => Adenosyl cobyrinate a,c diamide. 2 ATP + 2 Cob(II)yrinate a,c diamide + [Reduced NADPH---hemoprotein reductase] <=> 2 Triphosphate + 2 Adenosyl cobyrinate a,c diamide + [Oxidized NADPH---hemoprotein reductase] (R12184, EC 2.5.1.17). Catalysed by cob(I)alamin adenosyltransferase: RCFBP_10784.
(2) Adenosyl cobyrinate a,c diamide => Adenosyl cobyrinate hexaamide. Adenosyl cobyrinate a,c diamide + 4 L-Glutamine + 4 ATP + 4 H2O <=> Adenosyl cobyrinate hexaamide + 4 L-Glutamate + 4 Orthophosphate + 4 ADP (R05225, EC 6.3.5.10). Catalysed by adenosylcobyric acid synthase: cobQ (RCFBP_11032).
(3) Adenosyl cobyrinate hexaamide => Adenosyl cobinamide. ATP + Adenosyl cobyrinate hexaamide + (R)-1-Aminopropan-2-ol <=> ADP + Orthophosphate + Adenosyl cobinamide (R07302, EC 6.3.1.10). Catalysed by cobalamin biosynthesis protein CobC: cobC (RCFBP_11029); adenosylcobinamide-phosphate synthase: cobD (RCFBP_11030), cobD (RCFBP_20530).
(4) Adenosyl cobinamide => Adenosyl cobinamide phosphate. Adenosyl cobinamide + ATP <=> Adenosyl cobinamide phosphate + ADP (R05221, EC 2.7.1.156). Catalysed by adenosylcobinamide kinase / adenosylcobinamide-phosphate guanylyltransferase: cobU (RCFBP_11031). Alternatively: Adenosyl cobinamide + GTP <=> Adenosyl cobinamide phosphate + GDP (R06558, EC 2.7.1.156). Catalysed by adenosylcobinamide kinase / adenosylcobinamide-phosphate guanylyltransferase: cobU.
  Alternative to steps 3-4: Adenosyl cobyrinate hexaamide => Adenosyl cobinamide phosphate. Adenosyl cobyrinate hexaamide + D-1-Aminopropan-2-ol O-phosphate + ATP <=> Adenosyl cobinamide phosphate + ADP + Orthophosphate (R06529, EC 6.3.1.10). Catalysed by cobalamin biosynthesis protein CobC: cobC; adenosylcobinamide-phosphate synthase: cobD.
(5) Adenosyl cobinamide phosphate => Adenosine-GDP-cobinamide. Adenosyl cobinamide phosphate + GTP <=> Adenosine-GDP-cobinamide + Diphosphate (R05222, EC 2.7.7.62). Catalysed by adenosylcobinamide kinase / adenosylcobinamide-phosphate guanylyltransferase: cobU.
(6) New starting compound: Dimethylbenzimidazole => N1-(5-Phospho-alpha-D-ribosyl)-5,6-dimethylbenzimidazole. Nicotinate D-ribonucleotide + Dimethylbenzimidazole <=> Nicotinate + N1-(5-Phospho-alpha-D-ribosyl)-5,6-dimethylbenzimidazole + H+ (R04148, EC 2.4.2.21). Catalysed by nicotinate-nucleotide--dimethylbenzimidazole phosphoribosyltransferase: cobT (RCFBP_11025).
(7) N1-(5-Phospho-alpha-D-ribosyl)-5,6-dimethylbenzimidazole => alpha-Ribazole. N1-(5-Phospho-alpha-D-ribosyl)-5,6-dimethylbenzimidazole + H2O <=> alpha-Ribazole + Orthophosphate (R04594, EC 3.1.3.73). Catalysed by alpha-ribazole phosphatase: RCFBP_11027.
(8) Adenosine-GDP-cobinamide + alpha-Ribazole => Cobamide coenzyme. Cobamide coenzyme + GMP <=> Adenosine-GDP-cobinamide + alpha-Ribazole (R05223, EC 2.7.8.26). Catalysed by adenosylcobinamide-GDP ribazoletransferase: cobS (RCFBP_11026).

Further reactions:
  Uroporphyrinogen III => Precorrin 2. 2 S-Adenosyl-L-methionine + Uroporphyrinogen III <=> 2 S-Adenosyl-L-homocysteine + Precorrin 2 (R03194, EC 2.1.1.107). Catalysed by uroporphyrin-III C-methyltransferase: cysG (RCFBP_11006); uroporphyrinogen III methyltransferase / synthase: RCFBP_11075.
  Sirohydrochlorin => Cobalt-sirohydrochlorin. Sirohydrochlorin + Cobalt ion <=> Cobalt-sirohydrochlorin + 2 H+ (R05807, EC 4.99.1.3). Catalysed by sirohydrochlorin cobaltochelatase: cbiX (RCFBP_11008).
  Coproporphyrin III => Fe-coproporphyrin III. Fe-coproporphyrin III + 2 H+ <=> Coproporphyrin III + Fe2+ (R11329, EC 4.99.1.9). Catalysed by protoporphyrin/coproporphyrin ferrochelatase: hemH.
  Cob(I)yrinate a,c diamide => Adenosyl cobyrinate a,c diamide. Cob(I)yrinate a,c diamide + ATP <=> Adenosyl cobyrinate a,c diamide + Triphosphate (R05220, EC 2.5.1.17). Catalysed by cob(I)alamin adenosyltransferase: RCFBP_10784.
  Uroporphyrinogen I => Coproporphyrinogen I. Uroporphyrinogen I <=> Coproporphyrinogen I + 4 CO2 (R04972, EC 4.1.1.37). Catalysed by uroporphyrinogen decarboxylase: hemE.
  Fe2+ => Fe3+. Oxygen + 4 Fe2+ + 4 H+ <=> 4 Fe3+ + 2 H2O (R00078, EC 1.16.3.1). Catalysed by bacterioferritin: bfr (RCFBP_21137).
  Heme => Heme O. Heme + H2O + trans,trans-Farnesyl diphosphate <=> Heme O + Diphosphate (R07411, EC 2.5.1.141). Catalysed by heme o synthase: ctaB (RCFBP_21115).
  Heme O => Heme A. Heme O + H2O + 2 Acceptor <=> Heme A + 2 Reduced acceptor (R07412, EC 1.17.99.9). Catalysed by heme a synthase: ctaA (RCFBP_21116).
  Cob(I)alamin => Cobamide coenzyme. ATP + Cob(I)alamin <=> Triphosphate + Cobamide coenzyme (R01492, EC 2.5.1.17). Catalysed by cob(I)alamin adenosyltransferase: RCFBP_10784.
  Cobinamide => Adenosyl cobinamide. ATP + Cobinamide <=> Triphosphate + Adenosyl cobinamide (R07268, EC 2.5.1.17). Catalysed by cob(I)alamin adenosyltransferase: RCFBP_10784.

This pathway is Porphyrin metabolism - Ralstonia solanacearum CFBP2957.
KEGG pathway rsc00860
Class: Metabolism > Metabolism of cofactors and vitamins

Porphyrins are a group of chemical compounds with the backbone ring structure consisting of four linked pyrrole units. Metal complexes of porphyrins, as well as those of corrinoids with the one-carbon shorter ring structure, play important biological roles. They include iron-containing heme, magnesium-containing chlorophyll, nickel-containing coenzyme F430 and cobalt-containing cobamide (such as vitamin B12 coenzyme) as shown in this map.

Modules complete in this genome:
  Heme biosynthesis, plants and bacteria, glutamate => heme (M00121)
  Cobalamin biosynthesis, cobyrinate a,c-diamide => cobalamin (M00122)
